# Selenocompound metabolism - Corynebacterium ulcerans 210932
KEGG pathway cun00450
Organism: Corynebacterium ulcerans 210932 (Prokaryotes > Bacteria > Actinomycetota > Corynebacterium)
Genes are placed on KEGG's reference pathway by orthology. The organism may not use every step.
Class: Metabolism > Metabolism of other amino acids

[Reactions]
- L-Selenocysteine => L-Alanine + Hydrogen selenide. L-Selenocysteine + Reduced acceptor <=> Hydrogen selenide + L-Alanine + Acceptor (R03599, EC 4.4.1.16). Catalysed by cysteine desulfurase / selenocysteine lyase: sufS (Cul210932_1255).
- Selenohomocysteine => L-Selenomethionine. Selenohomocysteine + 5-Methyltetrahydropteroyltri-L-glutamate <=> L-Selenomethionine + Tetrahydropteroyltri-L-glutamate (R09365, EC 2.1.1.13). Catalysed by 5-methyltetrahydrofolate--homocysteine methyltransferase: metH (Cul210932_1163).
- L-Selenomethionine => Selenomethionyl-tRNA(Met). ATP + L-Selenomethionine + tRNA(Met) <=> AMP + Diphosphate + Selenomethionyl-tRNA(Met) (R04773, EC 6.1.1.10). Catalysed by methionyl-tRNA synthetase: metG (Cul210932_0757).
- Selenite => Hydrogen selenide. Hydrogen selenide + 3 NADP+ + 3 H2O <=> Selenite + 3 NADPH + 5 H+ (R03596, EC 1.8.1.9). Catalysed by thioredoxin reductase (NADPH): trxB (Cul210932_2332).
- Methylselenic acid => Methaneselenol. 2 NADPH + 2 H+ + Methylselenic acid <=> 2 NADP+ + 2 H2O + Methaneselenol (R09372, EC 1.8.1.9). Catalysed by thioredoxin reductase (NADPH): trxB.
